One subsystem of 39777.9 (emmamglass/PATHGENN), a genome-scale metabolic model of Veillonella atypica: 3 reactions and 1 gene.
The model file names no subsystems; reactions are grouped by the subsystem or pathway that their identifiers have in BiGG, VMH, KEGG or MetaCyc, so a group may be only a fragment of its pathway.
Gene identifiers with a prefix, such as mrs:Murru_2698, appear to be sequence matches in KEGG and can belong to other species.

1. rxn07804, EC 1.-.-.-
   Trinitrotoluene + 2 NADPH + 2 H+ <-> 4-Hydroxylamino-2,6-dinitrotoluene + H2O + 2 NADP  (cytosol)
   Genes: mrs:Murru_2698

2. rxn07807, EC 1.-.-.-
   2 NADH + 2 H+ + Trinitrotoluene <-> H2O + 2 NAD + 4-Hydroxylamino-2,6-dinitrotoluene  (cytosol)
   Genes: mrs:Murru_2698

3. rxn07832, EC 1.-.-.-
   2 NADH + 2 H+ + Trinitrotoluene <-> 2-Hydroxylamino-4,6-dinitrotoluene + H2O + 2 NAD  (cytosol)
   Genes: mrs:Murru_2698

Subsystem: Nitrotoluene degradation